Alcanivorax-pacificus (paromita98/RECONSTRUCTION-OF-GENOME-SCALE-METABOLIC-MODEL): 4,5-dichlorocatechol degradation
Organism: Isoalcanivorax pacificus
3 reactions.

1. 3-oxoadipate:NAD+ oxidoreductase, EC 1.3.1.32
   H+ + NADH + Maleylacetate → NAD + 3-Oxoadipate  (cytosol)

2. 3-oxoadipate:NADP+ oxidoreductase, EC 1.3.1.32
   H+ + NADPH + Maleylacetate → NADP + 3-Oxoadipate  (cytosol)

3. maleylacetate reductase, EC 1.3.1.32
   H+ + NADH + 5-Methylmaleylacetate → NAD + 2-Methyl-3-oxoadipate  (cytosol)